Lipopolysaccharide biosynthesis in Escherichia coli P0302293 4
Subsystem of AGORA2 Escherichia coli P0302293 4, a genome-scale metabolic model of Escherichia coli P0302293 4, version 2.01. It holds 30 reactions and 21 genes.

- D-Arabinose 5-phosphate + H2O + Phosphoenolpyruvate ⇌ 3-Deoxy-D-manno-octulosonate 8-phosphate + phosphate in the cytosol. 3-deoxy-D-manno-octulosonic-acid 8-phosphate synthease, reversible (EC 2.5.1.55), encoded by ECP03022934_RS08090. MetaNetX MNXR3176.
- H2O + 3-Deoxy-D-manno-octulosonate 8-phosphate → 3-Deoxy-D-manno-2-octulosonate + phosphate in the cytosol. 3-deoxy-manno-octulosonate-8-phosphatase (EC 3.1.3.45), encoded by ECP03022934_RS20130. MetaNetX MNXR3175.
- CTP + 3-Deoxy-D-manno-2-octulosonate → CMP-3-deoxy-D-manno-octulosonate + Diphosphate in the cytosol. 3-deoxy-manno-octulosonate cytidylyltransferase (EC 2.7.7.38), encoded by ECP03022934_RS06145. MetaNetX MNXR69298.
- CMP-3-deoxy-D-manno-octulosonate + KDO-lipid IV(A) ⇌ CMP + H+ + KDO(2)-lipid IV(A) in the cytosol. 3-deoxy-D-manno-octulosonic acid transferase (EC 2.4.99.13), no gene assigned. MetaNetX MNXR3620.
- Dodecanoyl-ACP (n-C12:0ACP) + KDO(2)-lipid IV(A) → acyl carrier protein + KDO(2)-lipid IV(A) with laurate in the cytosol. Endotoxin Synthesis (lauroyl transferase) (EC 2.3.1.-), encoded by ECP03022934_RS14365 or ECP03022934_RS06830 or ECP03022934_RS11475. MetaNetX MNXR37169.
- KDO(2)-lipid IV(A) with laurate + Myristoyl-ACP (n-C14:0ACP) → acyl carrier protein + KDO(2)-lipid (A) in the cytosol. Endotoxin Synthesis (myristoyl transferase) (EC 2.3.1.-), no gene assigned. MetaNetX MNXR26675.
- ADP-L-glycero-D-manno-heptose + KDO(2)-lipid (A) → ADP + H+ + heptosyl-kdo2-lipidA in the cytosol. heptosyltransferase I (LPS core synthesis) (EC 2.4.1.-), encoded by ECP03022934_RS22220. MetaNetX MNXR2941.
- ADP-L-glycero-D-manno-heptose + heptosyl-kdo2-lipidA → ADP + H+ + heptosyl-heptosyl-kdo2-lipidA in the cytosol. heptosyltransferase II (LPS core synthesis) (EC 2.4.1.-), encoded by ECP03022934_RS22215. MetaNetX MNXR2942.
- ATP + heptosyl-heptosyl-kdo2-lipidA → ADP + H+ + phospho-heptosyl-heptosyl-kdo2-lipidA in the cytosol. LPS heptose kinase I (LPS core synthesis) (EC 2.7.1.166), encoded by ECP03022934_RS22255. MetaNetX MNXR69227.
- ADP-L-glycero-D-manno-heptose + phospho-heptosyl-heptosyl-kdo2-lipidA → ADP + H+ + heptosyl-phospho-heptosyl-heptosyl-kdo2-lipidA in the cytosol. heptosyltransferase III (LPS core synthesis) (EC 2.4.1.-), encoded by ECP03022934_RS22265. MetaNetX MNXR83108.
- ATP + heptosyl-phospho-heptosyl-heptosyl-kdo2-lipidA → ADP + H+ + phospho-heptosyl-phospho-heptosyl-heptosyl-kdo2-lipidA in the cytosol. LPS heptose kinase II (LPS core synthesis) (EC 2.7.1.167), encoded by ECP03022934_RS22240. MetaNetX MNXR69228.
- CMP-3-deoxy-D-manno-octulosonate + phospho-heptosyl-phospho-heptosyl-heptosyl-kdo2-lipidA → CMP + H+ + kdo-phospho-heptosyl-phospho-heptosyl-heptosyl-kdo2-lipidA in the cytosol. 3-deoxy-D-manno-octulosonic acid transferase III (LPS core biosynthesis) (EC 2.4.99.12), no gene assigned. MetaNetX MNXR69478.
- dTDP-L-rhamnose + kdo-phospho-heptosyl-phospho-heptosyl-heptosyl-kdo2-lipidA → dTDP + H+ + inner core oligosaccharide lipid A (E coli) in the cytosol. rhamnosyltransferase I (LPS core biosynthesis) (EC 2.4.1.-), no gene assigned. MetaNetX MNXR94267.
- inner core oligosaccharide lipid A (E coli) + UDPglucose → glucosyl-inner core oligosaccharide lipid A + H+ + UDP in the cytosol. glucosyltransferase I (LPS core synthesis) (EC 2.4.1.-), encoded by ECP03022934_RS22260. MetaNetX MNXR94192.
- glucosyl-inner core oligosaccharide lipid A + UDPglucose → galactosyl-glucosyl-inner core oligosaccharide lipid A + H+ + UDP in the cytosol. galactosyltransferase I (LPS core synthesis) (EC 2.4.1.-), no gene assigned. MetaNetX MNXR69104.
- galactosyl-glucosyl-inner core oligosaccharide lipid A + UDPglucose → glucosyl-galactosyl-glucosyl-inner core oligosaccharide lipid A + H+ + UDP in the cytosol. glucosyltransferase II (LPS core synthesis) (EC 2.4.1.-), no gene assigned. MetaNetX MNXR69158.
- glucosyl-galactosyl-glucosyl-inner core oligosaccharide lipid A + UDPglucose → glucosyl-glucosyl-galactosyl-glucosyl-inner core oligosaccharide lipid A + H+ + UDP in the cytosol. glucosyltransferase III (LPS core synthesis) (EC 2.4.1.-), encoded by ECP03022934_RS22235. MetaNetX MNXR69159.
- ADP-L-glycero-D-manno-heptose + glucosyl-glucosyl-galactosyl-glucosyl-inner core oligosaccharide lipid A → ADP + core oligosaccharide lipid A + H+ in the cytosol. heptosyltransferase IV (LPS core synthesis) (EC 2.4.1.56), no gene assigned. MetaNetX MNXR83109.
- CMP-3-deoxy-D-manno-octulosonate + 2,3,23-Tetrakis(beta-hydroxymyristoyl)-D-glucosaminyl-1,6-beta-D-glucosamine 1,4-bisphosphate → CMP + H+ + KDO-lipid IV(A) in the cytosol. 3-deoxy-D-manno-octulosonic acid transferase (EC 2.4.99.12), no gene assigned. MetaNetX MNXR3619.
- Sedoheptulose 7-phosphate ⇌ D-Glycero-D-manno-heptose 7-phosphate in the cytosol. sedoheptulose 7-phosphate isomerase (reversible) (EC 5.3.1.-), no gene assigned. MetaNetX MNXR19002.
- ATP + D-Glycero-D-manno-heptose 7-phosphate → ADP + D-Glycero-D-manno-heptose 1,7-bisphosphate + H+ in the cytosol. D-glycero-D-manno-heptose 7-phosphate kinase (EC 2.7.1.167, 2.7.7.70), no gene assigned. MetaNetX MNXR58824.
- D-Glycero-D-manno-heptose 1,7-bisphosphate + H2O → D-Glycero-D-manno-heptose 1-phosphate + phosphate in the cytosol. D-glycero-D-manno-heptose 1,7-bisphosphate phosphatase (EC 3.1.3.82, 3.1.3.83), encoded by ECP03022934_RS02410. MetaNetX MNXR2786.
- ATP + D-Glycero-D-manno-heptose 1-phosphate + H+ → ADP-D-glycero-D-manno-heptose + Diphosphate in the cytosol. D-glycero-D-manno-hepose 1-phosphate adenyltransferase (EC 2.7.1.167, 2.7.7.70), no gene assigned. MetaNetX MNXR74523.
- ADP-D-glycero-D-manno-heptose → ADP-L-glycero-D-manno-heptose in the cytosol. ADP-D-glycero-D-manno-heptose epimerase (EC 5.1.3.20), encoded by ECP03022934_RS22210. MetaNetX MNXR74422.
- dTDP-4-dehydro-6-deoxy-L-mannose(2-) + H+ + NADPH ⇌ dTDP-L-rhamnose + NADP+ in the cytosol. dTDP-4-dehydrorhamnose reductase, reversible (EC 1.1.1.133), encoded by ECP03022934_RS12750. MetaNetX MNXR69950.
- H2O + UDP-3-O-(3-hydroxytetradecanoyl)-N-acetylglucosamine → Acetate + UDP-3-O-(3-hydroxytetradecanoyl)-D-glucosamine in the cytosol. UDP-3-O-acetylglucosamine deacetylase (EC 3.5.1.108), encoded by ECP03022934_RS01875. MetaNetX MNXR56025.
- (R)-3-Hydroxytetradecanoyl-[acyl-carrier protein] + UDP-3-O-(3-hydroxytetradecanoyl)-D-glucosamine → acyl carrier protein + H+ + UDP-2,3-bis(3-hydroxytetradecanoyl)glucosamine in the cytosol. UDP-3-O-(3-hydroxymyristoyl)glucosamine acyltransferase (EC 2.3.1.191), encoded by ECP03022934_RS02290. MetaNetX MNXR38093.
- 2,3-Bis(3-hydroxytetradecanoyl)-beta-D-glucosaminyl 1-phosphate + UDP-2,3-bis(3-hydroxytetradecanoyl)glucosamine → H+ + Lipid A Disaccharide + UDP in the cytosol. Lipid A disaccaride synthase (EC 2.4.1.182), encoded by ECP03022934_RS02305. MetaNetX MNXR55674.
- ATP + Lipid A Disaccharide → ADP + H+ + 2,3,23-Tetrakis(beta-hydroxymyristoyl)-D-glucosaminyl-1,6-beta-D-glucosamine 1,4-bisphosphate in the cytosol. Tetraacyldisaccharide 4kinase (EC 2.7.1.130), encoded by ECP03022934_RS06130. MetaNetX MNXR5010.
- H2O + UDP-2,3-bis(3-hydroxytetradecanoyl)glucosamine → 2 H+ + 2,3-Bis(3-hydroxytetradecanoyl)-beta-D-glucosaminyl 1-phosphate + UMP in the cytosol. UDP-sugar hydrolase (EC 3.6.1.45), encoded by ECP03022934_RS04270. MetaNetX MNXR5314.

Genes: ECP03022934_RS22210, ECP03022934_RS14365, ECP03022934_RS06830, ECP03022934_RS11475, ECP03022934_RS22260, ECP03022934_RS22235, ECP03022934_RS02410, ECP03022934_RS22255, ECP03022934_RS22240, ECP03022934_RS22220, ECP03022934_RS22215, ECP03022934_RS22265, ECP03022934_RS06145, ECP03022934_RS20130, ECP03022934_RS08090, ECP03022934_RS02305, ECP03022934_RS12750, ECP03022934_RS06130, ECP03022934_RS02290, ECP03022934_RS01875, ECP03022934_RS04270